Reactions with no subsystem in an organism or community that the file does not name (part 4 of 8)
Subsystem of Model Exported from COBRA Toolbox (pwendering/COMMIT), a genome-scale metabolic model of an organism or community that the file does not name. It holds 1797 reactions and 848 genes.

- Anthranilate + 5-Phospho-alpha-D-ribose 1-diphosphate <-> Diphosphate + N-(5-Phospho-D-ribosyl)anthranilate in the cytosol. MNXR95842_c, encoded by Soil810|Soil810.peg.2017.
- N-(5-Phospho-D-ribosyl)anthranilate -> 1-(2-Carboxyphenylamino)-1-deoxy-D-ribulose 5-phosphate in the cytosol. MNXR103156_c, encoded by Soil810|Soil810.peg.3003.
- H+ + 1-(2-Carboxyphenylamino)-1-deoxy-D-ribulose 5-phosphate -> CO2 + H2O + C'-(3-Indolyl)-glycerol 3-phosphate in the cytosol. MNXR100814_c, encoded by Soil810|Soil810.peg.2523.
- L-Serine + C'-(3-Indolyl)-glycerol 3-phosphate -> H2O + Glyceraldehyde 3-phosphate + L-Tryptophan in the cytosol. MNXR104343_c, encoded by Soil810|Soil810.peg.2521 and Soil810|Soil810.peg.2522.
- Glyceraldehyde 3-phosphate + NAD+ + Phosphate <-> H+ + NADH + 3-Phospho-D-glyceroyl phosphate in the cytosol. MNXR100040_c, encoded by Soil810|Soil810.peg.2444.
- 3-Phospho-D-glycerate + ATP <-> 3-Phospho-D-glyceroyl phosphate + ADP in the cytosol. MNXR102538_c, encoded by Soil810|Soil810.peg.2443.
- 3 Phosphoglycerate + ATP <-> 3-Phospho-D-glyceroyl phosphate + ADP in the cytosol. MNXR141087_c, encoded by Soil810|Soil810.peg.2443.
- H2O + 3-Phospho-D-glyceroyl phosphate -> H+ + 3 Phosphoglycerate + Phosphate in the cytosol. MNXR141892_c, encoded by Soil810|Soil810.peg.1588.
- ATP + Glycerate <-> H+ + 3 Phosphoglycerate + ADP in the cytosol. MNXR141891_c, encoded by Soil810|Soil810.peg.2001 or Soil810|Soil810.peg.3852.
- D-Glycerate 2-phosphate <-> 3 Phosphoglycerate in the cytosol. MNXR133115_c, encoded by Soil810|Soil810.peg.4058 or Soil810|Soil810.peg.879.
- 3 Phosphoglycerate + NAD+ <-> H+ + NADH + 3-Phosphohydroxypyruvate in the cytosol. MNXR132639_c, encoded by Soil810|Soil810.peg.704 or Soil810|Soil810.peg.810 or Soil810|Soil810.peg.1912 or Soil810|Soil810.peg.1504 or Soil810|Soil810.peg.679 or Soil810|Soil810.peg.1521.
- 3-Phosphohydroxypyruvate + L-Glutamate -> 2-Oxoglutarate + O-Phospho-L-serine in the cytosol. MNXR103225_c, encoded by Soil810|Soil810.peg.633.
- H+ + NADH + 2-Oxoglutarate + L-Glutamine -> NAD+ + 2 L-Glutamate in the cytosol. MNXR100289_c, encoded by Soil810|Soil810.peg.1054.
- ATP + L-Glutamate + Dihydropteroate -> H+ + 7,8-Dihydrofolate + ADP + Phosphate in the cytosol. MNXR138234_c, encoded by Soil810|Soil810.peg.1704.
- H+ + 7,8-Dihydrofolate + NADPH <-> NADP+ + 5,6,7,8-Tetrahydrofolate in the cytosol. MNXR97401_c, encoded by Soil810|Soil810.peg.1734.
- ATP + Formate + 5,6,7,8-Tetrahydrofolate -> 10-Formyltetrahydrofolate + ADP + Phosphate in the cytosol. MNXR99672_c, encoded by Soil810|Soil810.peg.1771.
- H2O + 10-Formyltetrahydrofolate -> H+ + Formate + 5,6,7,8-Tetrahydrofolate in the cytosol. MNXR99669_c, encoded by Soil810|Soil810.peg.2882.
- Formate + NAD+ -> NADH + CO2 in the cytosol. MNXR99475_c, encoded by Soil810|Soil810.peg.1891 or (Soil810|Soil810.peg.1263 and Soil810|Soil810.peg.3768).
- Oxalate + Formyl-CoA <-> Formate + Oxalyl-CoA in the cytosol. MNXR99616_c, encoded by Soil810|Soil810.peg.3053.
- N-Formyl-L-glutamate + H2O <-> Formate + L-Glutamate in the cytosol. MNXR101945_c, encoded by Soil810|Soil810.peg.4071.
- H2O + Formamidopyrimidine nucleoside triphosphate <-> H+ + 2 5 Diaminopyrimidine nucleoside triphosphate + Formate in the cytosol. MNXR138945_c, encoded by Soil810|Soil810.peg.474.
- 2 5 Diaminopyrimidine nucleoside triphosphate <-> 2 5 Diamino 6 5 triphosphoryl 3 4 trihydroxy 2 oxopentyl amino 4 oxopyrimidine in the cytosol. MNXR105383_c, encoded by Soil810|Soil810.peg.474.
- 2 5 Diamino 6 5 triphosphoryl 3 4 trihydroxy 2 oxopentyl amino 4 oxopyrimidine -> H2O + 7 8 Dihydroneopterin 3 triphosphate in the cytosol. MNXR105370_c, encoded by Soil810|Soil810.peg.474.
- 3 H2O + 7 8 Dihydroneopterin 3 triphosphate -> 3 H+ + Dihydroneopterin + 3 Phosphate in the cytosol. MNXR139295_c, encoded by Soil810|Soil810.peg.2993.
- Dihydroneopterin -> 2 Amino 4 hydroxy 6 hydroxymethyl 7 8 dihydropteridine + Glycolaldehyde in the cytosol. MNXR138235_c, encoded by Soil810|Soil810.peg.476.
- 2 Amino 4 hydroxy 6 hydroxymethyl 7 8 dihydropteridine + ATP -> H+ + AMP + 2 Amino 4 hydroxy 6 hydroxymethyl 7 8 dihydropteridine diphosphate C7H8N5O8P2 in the cytosol. MNXR138523_c, encoded by Soil810|Soil810.peg.476.
- 4-Aminobenzoate + 2 Amino 4 hydroxy 6 hydroxymethyl 7 8 dihydropteridine diphosphate C7H8N5O8P2 -> Diphosphate + Dihydropteroate in the cytosol. MNXR138353_c, encoded by Soil810|Soil810.peg.179 or Soil810|Soil810.peg.475.
- 4-Aminobenzoate + 6 hydroxymethyl dihydropterin <-> H2O + Dihydropteroate in the cytosol. MNXR139168_c, encoded by Soil810|Soil810.peg.475.
- ATP + 6 hydroxymethyl dihydropterin <-> H+ + AMP + 2 Amino 4 hydroxy 6 hydroxymethyl 7 8 dihydropteridine diphosphate C7H8N5O8P2 in the cytosol. MNXR141999_c, encoded by Soil810|Soil810.peg.476.
- H2O + Glycolaldehyde + NAD+ -> 2 H+ + NADH + Glycolate in the cytosol. MNXR100060_c, encoded by Soil810|Soil810.peg.1788 or Soil810|Soil810.peg.2626.
- Glycolate + O2 -> Hydrogen peroxide + Glyoxylate in the cytosol. MNXR100338_c, encoded by Soil810|Soil810.peg.1093 or Soil810|Soil810.peg.1701.
- H2O + Glyoxylate + NAD+ -> 2 H+ + NADH + Oxalate in the cytosol. MNXR100304_c, encoded by Soil810|Soil810.peg.168 or Soil810|Soil810.peg.2626.
- H+ + NADH + Glyoxylate -> Glycolate + NAD+ in the cytosol. MNXR100331_c, encoded by Soil810|Soil810.peg.1451.
- Glycolate + Ubiquinone-8 -> Ubiquinol-8 + Glyoxylate in the cytosol. MNXR100339_c, encoded by Soil810|Soil810.peg.1093.
- L-Alanine + Glyoxylate <-> Pyruvate + Glycine in the cytosol. MNXR95618_c, encoded by Soil810|Soil810.peg.1092 and Soil810|Soil810.peg.1092.
- Malonate semialdehyde + L-Alanine <-> Beta-Alanine + Pyruvate in the cytosol. MNXR95865_c, encoded by Soil810|Soil810.peg.1642.
- 2 H+ + NADH + Beta-Alanine <-> H2O + 3 Aminopropanal + NAD+ in the cytosol. MNXR95748_c, encoded by Soil810|Soil810.peg.1788 or Soil810|Soil810.peg.2626 or Soil810|Soil810.peg.168 or Soil810|Soil810.peg.2625.
- Beta-Alanine + ATP + Pantoate -> 2 H+ + Diphosphate + AMP + (R)-Pantothenate in the cytosol. MNXR141944_c, encoded by Soil810|Soil810.peg.485.
- Beta-Alanine + 2-Oxoglutarate <-> Malonate semialdehyde + L-Glutamate in the cytosol. MNXR95862_c, encoded by Soil810|Soil810.peg.951.
- CoA + Malonate semialdehyde + NAD+ -> NADH + CO2 + Acetyl-CoA in the cytosol. MNXR101665_c, encoded by Soil810|Soil810.peg.2333.
- Acetyl-CoA + D-Glucosamine 1-phosphate -> H+ + CoA + N-acetyl-alpha-D-glucosamine 1-phosphate in the cytosol. MNXR109490_c, encoded by Soil810|Soil810.peg.775.
- H+ + UTP + N-acetyl-alpha-D-glucosamine 1-phosphate -> Diphosphate + 2 UDP-N-acetyl-D-glucosamine in the cytosol. MNXR106519_c, encoded by Soil810|Soil810.peg.775.
- UDP-N-acetyl-D-glucosamine + Phosphoenolpyruvate -> Phosphate + UDP-N-acetyl-3-O-(1-carboxyvinyl)-D-glucosamine in the cytosol. MNXR138898_c, encoded by Soil810|Soil810.peg.1442 or Soil810|Soil810.peg.2103.
- H+ + NADPH + UDP-N-acetyl-3-O-(1-carboxyvinyl)-D-glucosamine -> NADP+ + UDP-N-acetylmuramate in the cytosol. MNXR138902_c, encoded by Soil810|Soil810.peg.1078.
- ATP + L-alanine-D-glutamate-meso-2,6-diaminoheptanedioate + UDP-N-acetylmuramate -> H+ + UDP-N-acetylmuramoyl-L-alanyl-D-gamma-glutamyl-meso-2,6-diaminopimelate + ADP + Phosphate in the cytosol. MNXR136005_c, no gene assigned.
- UDP-N-acetyl-D-glucosamine + Phosphoenolpyruvate <-> UDP N acetylglucosamine enolpyruvate + Phosphate in the cytosol. MNXR105032_c, encoded by Soil810|Soil810.peg.1442 or Soil810|Soil810.peg.2103.
- NADP+ + UDP MurNAc <-> H+ + UDP N acetylglucosamine enolpyruvate + NADPH in the cytosol. MNXR141983_c, encoded by Soil810|Soil810.peg.1078.
- H+ + UDP N acetylglucosamine enolpyruvate + NADPH -> NADP+ + UDP-N-acetyl-α-D-muramate in the cytosol. MNXR141027_c, encoded by Soil810|Soil810.peg.1078.
- ATP + L-Alanine + UDP-N-acetyl-α-D-muramate -> H+ + UDP-N-acetyl-alpha-D-muramoyl-L-alanine + ADP + Phosphate in the cytosol. MNXR141024_c, encoded by Soil810|Soil810.peg.2976.
- UDP-N-acetyl-alpha-D-muramoyl-L-alanine + ATP + D-Glutamate -> H+ + ADP + Phosphate + UDP-N-acetyl-alpha-D-muramoyl-L-alanyl-D-glutamate in the cytosol. MNXR105038_c, encoded by Soil810|Soil810.peg.2973.
- ATP + Meso-2,6-Diaminoheptanedioate + UDP-N-acetyl-alpha-D-muramoyl-L-alanyl-D-glutamate -> H+ + UDP-N-acetylmuramoyl-L-alanyl-D-gamma-glutamyl-meso-2,6-diaminopimelate + ADP + Phosphate in the cytosol. MNXR107722_c, encoded by Soil810|Soil810.peg.2970.
- UDP-N-acetyl-α-D-muramate + NAD+ <-> H+ + NADH + UDP N acetylglucosamine enolpyruvate in the cytosol. MNXR108012_c, encoded by Soil810|Soil810.peg.1078.
- H2O + Acetyl-CoA -> H+ + CoA + Acetate in the cytosol. MNXR95363_c, encoded by Soil810|Soil810.peg.501.
- L-Cysteine + O Acetyl L homoserine <-> Acetate + L-Cystathionine in the cytosol. MNXR95637_c, encoded by Soil810|Soil810.peg.4369.
- O Acetyl L homoserine + L-selenocysteine <-> Acetate + L-selenocystathionine in the cytosol. MNXR95265_c, encoded by Soil810|Soil810.peg.4369.
- H2O + L-selenocystathionine <-> Ammonium + Pyruvate + seleno-L-homocysteine in the cytosol. MNXR104316_c, encoded by Soil810|Soil810.peg.2014.
- L-Valine + Pyruvate <-> 3-Methyl-2-oxobutanoate + L-Alanine in the cytosol. MNXR105217_c, encoded by Soil810|Soil810.peg.3065.
- CoA + 3-Methyl-2-oxobutanoate + NAD+ -> NADH + CO2 + Isobutyryl-CoA in the cytosol. MNXR102173_c, encoded by Soil810|Soil810.peg.118 or Soil810|Soil810.peg.1975 or Soil810|Soil810.peg.2102.
- Isobutyryl-CoA + an [apo BCAA dehydrogenase E2 protein] N6-dihydrolipoyl-L-lysine <-> BCAA-dehydrogenase-2MP-DH-lipoyl + CoA in the cytosol. MNXR115069_c, encoded by Soil810|Soil810.peg.1974.
- H+ + 3-Methyl-2-oxobutanoate + an [apo BCAA dehydrogenase E2 protein] N6-lipoyl-L-lysine <-> BCAA-dehydrogenase-2MP-DH-lipoyl + CO2 in the cytosol. MNXR114962_c, encoded by Soil810|Soil810.peg.118.
- H+ + FAD + Isobutyryl-CoA -> FADH2 + 2-Methylprop-2-enoyl-CoA in the cytosol. MNXR95319_c, encoded by Soil810|Soil810.peg.2645.
- H2O + 3-Methyl-2-oxobutanoate + 5 10 Methylenetetrahydrofolate <-> 2-Dehydropantoate + Tetrahydrofolate in the cytosol. MNXR141870_c, encoded by Soil810|Soil810.peg.1954.
- ATP + Formate + Tetrahydrofolate <-> 10-Formyltetrahydrofolate + ADP + Phosphate in the cytosol. MNXR139016_c, encoded by Soil810|Soil810.peg.1771.
- 10-Formyltetrahydrofolate + N1-(5-Phospho-D-ribosyl)glycinamide <-> H+ + N2-Formyl-N1-(5-phospho-D-ribosyl)glycinamide + 5,6,7,8-Tetrahydrofolate in the cytosol. MNXR99623_c, encoded by Soil810|Soil810.peg.4289.
- H2O + ATP + L-Glutamine + N2-Formyl-N1-(5-phospho-D-ribosyl)glycinamide -> H+ + 2-(Formamido)-N1-(5-phospho-D-ribosyl)acetamidine + ADP + L-Glutamate + Phosphate in the cytosol. MNXR138721_c, encoded by Soil810|Soil810.peg.3965 or (Soil810|Soil810.peg.3963 and Soil810|Soil810.peg.3964).
- ATP + 2-(Formamido)-N1-(5-phospho-D-ribosyl)acetamidine -> 2 H+ + 5-amino-1-(5-phospho-D-ribosyl)imidazole + ADP + Phosphate in the cytosol. MNXR138720_c, encoded by Soil810|Soil810.peg.3953.
- CO2 + 5-amino-1-(5-phospho-D-ribosyl)imidazole <-> H+ + 5-amino-1-(5-phospho-D-ribosyl)imidazole-4-carboxylate in the cytosol. MNXR95646_c, encoded by (Soil810|Soil810.peg.1356 and Soil810|Soil810.peg.2659) or (Soil810|Soil810.peg.2659 and Soil810|Soil810.peg.2660).
- ATP + L-Aspartate + 5-amino-1-(5-phospho-D-ribosyl)imidazole-4-carboxylate -> H+ + (S)-2-[5-Amino-1-(5-phospho-D-ribosyl)imidazole-4-carboxamido]succinate + ADP + Phosphate in the cytosol. MNXR108987_c, encoded by Soil810|Soil810.peg.3971.
- H+ + 5-amino-1-(5-phospho-D-ribosyl)imidazole-4-carboxylate -> CO2 + AIR in the cytosol. MNXR108735_c, encoded by (Soil810|Soil810.peg.2659 and Soil810|Soil810.peg.2660) or Soil810|Soil810.peg.2659 or Soil810|Soil810.peg.2660.
- ATP + AIR + Bicarbonate -> H+ + 5-amino-1-(5-phospho-D-ribosyl)imidazole-4-carboxylate + ADP + Phosphate in the cytosol. MNXR134814_c, encoded by Soil810|Soil810.peg.2659 and Soil810|Soil810.peg.2660.
- ATP + L-Aspartate + 5-amino-1-(5-phospho-D-ribosyl)imidazole-4-carboxylate -> H+ + ADP + Phosphate + SAICAR in the cytosol. MNXR103158_c, encoded by Soil810|Soil810.peg.3971.
- 5 Phosphoribosylformylglycinamidine + ATP <-> H+ + AIR + ADP + Phosphate in the cytosol. MNXR108734_c, encoded by Soil810|Soil810.peg.3953.
- ATP + AIR + Bicarbonate -> 2 H+ + N5-carboxyaminoimidazole ribonucleotide + ADP + Phosphate in the cytosol. MNXR111053_c, encoded by Soil810|Soil810.peg.2659.
- N5-carboxyaminoimidazole ribonucleotide -> 5-amino-1-(5-phospho-D-ribosyl)imidazole-4-carboxylate in the cytosol. MNXR95645_c, encoded by Soil810|Soil810.peg.2660.
- Ammonium + ATP + L-Glutamate -> H+ + L-Glutamine + ADP + Phosphate in the cytosol. MNXR100024_c, encoded by Soil810|Soil810.peg.1530 and Soil810|Soil810.peg.1956 and Soil810|Soil810.peg.1964 and Soil810|Soil810.peg.3529.
- Chorismate + L-Glutamine -> H+ + Anthranilate + Pyruvate + L-Glutamate in the cytosol. MNXR95843_c, encoded by Soil810|Soil810.peg.1533 or Soil810|Soil810.peg.2190 or Soil810|Soil810.peg.2526.
- Ammonium + Chorismate <-> H+ + Anthranilate + H2O + Pyruvate in the cytosol. MNXR95844_c, encoded by Soil810|Soil810.peg.2526 and Soil810|Soil810.peg.3541.
- H+ + D-Alanine + H2O + FAD <-> Ammonium + Pyruvate + FADH2 in the cytosol. MNXR97073_c, encoded by Soil810|Soil810.peg.3947.
- L-Lactate + 2 Ferricytochrome c C42H52FeN8O6S2 <-> 2 H+ + Pyruvate + 2 Ferrocytochrome C in the cytosol. MNXR138959_c, encoded by Soil810|Soil810.peg.522 or Soil810|Soil810.peg.4043.
- 3 Oxo 2 methylpropanoate + L-Alanine <-> L 3 Amino isobutyrate + Pyruvate in the cytosol. MNXR134416_c, encoded by Soil810|Soil810.peg.1642.
- L-Alanine + (S)-Methylmalonate semialdehyde <-> L 3 Amino isobutyrate + Pyruvate in the cytosol. MNXR108720_c, encoded by Soil810|Soil810.peg.1642.
- 2-Oxoglutarate + L 3 Amino isobutyrate <-> 2 L-Glutamate + (S)-Methylmalonate semialdehyde in the cytosol. MNXR108721_c, encoded by Soil810|Soil810.peg.951.
- ATP + L-Glutamate -> L-Glutamate 5-phosphate + ADP in the cytosol. MNXR100277_c, encoded by Soil810|Soil810.peg.2857.
- H+ + L-Glutamate 5-phosphate + NADPH -> L-Glutamate 5-semialdehyde + NADP+ + Phosphate in the cytosol. MNXR99896_c, encoded by Soil810|Soil810.peg.2858.
- H2O + L-Glutamate 5-semialdehyde + NAD+ -> 2 H+ + NADH + L-Glutamate in the cytosol. MNXR103352_c, encoded by Soil810|Soil810.peg.1387.
- H+ + L-Glutamate -> CO2 + 4-Aminobutanoate in the cytosol. MNXR95942_c, encoded by Soil810|Soil810.peg.3836.
- 4-Aminobutanoate + Pyruvate <-> Succinic semialdehyde + L-Alanine in the cytosol. MNXR113544_c, encoded by Soil810|Soil810.peg.1642.
- Succinic semialdehyde + H2O + NAD+ -> 2 H+ + NADH + Succinate in the cytosol. MNXR104540_c, encoded by Soil810|Soil810.peg.1650 or Soil810|Soil810.peg.312.
- coenzyme M + coenzyme B + Fumarate <-> CoB-CoM heterodisulfide + Succinate in the cytosol. MNXR113981_c, encoded by Soil810|Soil810.peg.4208.
- Succinate + D-cystathionine <-> L-Cysteine + O-Succinyl-L-homoserine in the cytosol. MNXR107552_c, encoded by Soil810|Soil810.peg.4369.
- IscS sulfur acceptor protein + L-Cysteine -> IscS with bound sulfur + L-Alanine in the cytosol. MNXR100790_c, encoded by Soil810|Soil810.peg.1481.
- NADH + IscS with bound sulfur + MoaD Protein with bound AMP -> AMP + IscS sulfur acceptor protein + MoaD Protein with thiocarboxylate + NAD+ in the cytosol. MNXR101682_c, encoded by Soil810|Soil810.peg.1481.
- Cyclic pyranopterin monophosphate + 2 MoaD Protein with thiocarboxylate + Cu2+ -> 5 H+ + Molybdopterin + 2 MoaD Protein with carboxylate in the cytosol. MNXR138641_c, encoded by Soil810|Soil810.peg.1318 or Soil810|Soil810.peg.1503.
- H+ + Molybdopterin + ATP <-> Diphosphate + Adenylated molybdopterin in the cytosol. MNXR101730_c, encoded by Soil810|Soil810.peg.728.
- ATP + molybdopterin <-> Diphosphate + 2 Adenylated molybdopterin in the cytosol. MNXR101730_c, encoded by Soil810|Soil810.peg.726.
- H+ + MoaD Protein with carboxylate + ATP -> Diphosphate + MoaD Protein with bound AMP in the cytosol. MNXR101736_c, no gene assigned.
- ATP + L-Alanine + UDP MurNAc -> H+ + ADP + Phosphate + UDP-N-acetylmuramoyl-L-alanine in the cytosol. MNXR141984_c, encoded by Soil810|Soil810.peg.2976.
- L-Alanine -> D-Alanine in the cytosol. MNXR95693_c, encoded by Soil810|Soil810.peg.2408.
- D-Alanine + Pyridoxal 5'-phosphate -> Pyruvate + Pyridoxamine 5'-phosphate in the cytosol. MNXR95697_c, no gene assigned.
- H+ + Pyruvate + a [pyruvate dehydrogenase E2 protein] N6-lipoyl-L-lysine -> CO2 + a [pyruvate dehydrogenase E2 protein] N6-S-acetyldihydrolipoyl-L-lysine in the cytosol. MNXR123105_c, encoded by Soil810|Soil810.peg.1848 or Soil810|Soil810.peg.1974.
- CoA + a [pyruvate dehydrogenase E2 protein] N6-S-acetyldihydrolipoyl-L-lysine -> a [pyruvate dehydrogenase E2 protein] N6-dihydrolipoyl-L-lysine + Acetyl-CoA in the cytosol. MNXR123104_c, encoded by Soil810|Soil810.peg.1974.
- a [pyruvate dehydrogenase E2 protein] N6-dihydrolipoyl-L-lysine + NAD+ -> H+ + NADH + a [pyruvate dehydrogenase E2 protein] N6-lipoyl-L-lysine in the cytosol. MNXR123103_c, encoded by Soil810|Soil810.peg.1974 or Soil810|Soil810.peg.1975 or Soil810|Soil810.peg.1715.
- H2O + 2-Oxoglutarate + Acetyl-CoA <-> H+ + CoA + (2R)-homocitrate in the cytosol. MNXR106445_c, encoded by Soil810|Soil810.peg.1534.
- (2R)-homocitrate -> H2O + cis-homoaconitate in the cytosol. MNXR108174_c, encoded by Soil810|Soil810.peg.1560.
- (1R,2S)-homoisocitrate <-> H2O + cis-homoaconitate in the cytosol. MNXR100552_c, encoded by Soil810|Soil810.peg.1560.
- (2R)-homocitrate <-> (1R,2S)-homoisocitrate in the cytosol. MNXR113132_c, encoded by Soil810|Soil810.peg.1560.
- NAD+ + (1R,2S)-homoisocitrate -> NADH + CO2 + 2-oxoadipate in the cytosol. MNXR107239_c, encoded by Soil810|Soil810.peg.314.
- CoA + 2-oxoadipate + NAD+ -> NADH + CO2 + Glutaryl-CoA in the cytosol. MNXR94818_c, encoded by Soil810|Soil810.peg.1715 or Soil810|Soil810.peg.2633 or Soil810|Soil810.peg.1975 or Soil810|Soil810.peg.1974.
- CoA + 3-Oxopimeloyl-CoA <-> Acetyl-CoA + Glutaryl-CoA in the cytosol. MNXR102157_c, encoded by Soil810|Soil810.peg.4406 or Soil810|Soil810.peg.2105.
- CoA + Malonate semialdehyde + NADP+ <-> CO2 + Acetyl-CoA + NADPH in the cytosol. MNXR106650_c, encoded by Soil810|Soil810.peg.2333 or Soil810|Soil810.peg.4506.
- itaconate + Acetyl-CoA <-> itaconyl-CoA + Acetate in the cytosol. MNXR113927_c, encoded by Soil810|Soil810.peg.501.
- CoA + itaconate + ATP <-> itaconyl-CoA + ADP + Phosphate in the cytosol. MNXR100884_c, encoded by Soil810|Soil810.peg.4292 or Soil810|Soil810.peg.4293.
- (3R)-Citramalyl-CoA <-> Acetyl-CoA + Pyruvate in the cytosol. MNXR113995_c, encoded by Soil810|Soil810.peg.619.
- H+ + Pyruvate + Acetaldehyde -> ACETOIN + CO2 in the cytosol. MNXR123129_c, encoded by Soil810|Soil810.peg.1055.
- CoA + ACETOIN + NAD+ -> H+ + NADH + Acetyl-CoA + Acetaldehyde in the cytosol. MNXR112943_c, encoded by Soil810|Soil810.peg.1975.
- H+ + NADH + Acetaldehyde -> Ethanol + NAD+ in the cytosol. MNXR95725_c, encoded by Soil810|Soil810.peg.3720 or Soil810|Soil810.peg.4063.
- Hydrogen peroxide + Ethanol -> 2 H2O + Acetaldehyde in the cytosol. MNXR96457_c, encoded by Soil810|Soil810.peg.4490.
- H2O + Acetaldehyde + NAD+ -> 2 H+ + NADH + Acetate in the cytosol. MNXR95749_c, encoded by Soil810|Soil810.peg.168 or Soil810|Soil810.peg.1788 or Soil810|Soil810.peg.2626 or Soil810|Soil810.peg.4205.
- H2O + NADP+ + Acetaldehyde -> 2 H+ + Acetate + NADPH in the cytosol. MNXR95750_c, encoded by Soil810|Soil810.peg.168.
- deoxyribose 5 phosphate <-> Glyceraldehyde 3-phosphate + Acetaldehyde in the cytosol. MNXR141859_c, encoded by Soil810|Soil810.peg.2627.
- Alpha-D-Ribose 5-phosphate + L-Glutamine + Glyceraldehyde 3-phosphate -> H+ + Pyridoxal 5'-phosphate + 3 H2O + L-Glutamate + Phosphate in the cytosol. MNXR103011_c, encoded by Soil810|Soil810.peg.2217 or (Soil810|Soil810.peg.2217 and Soil810|Soil810.peg.2220).
- Pyridoxal 5'-phosphate + H2O -> Pyridoxal + Phosphate in the cytosol. MNXR103368_c, encoded by Soil810|Soil810.peg.30 or Soil810|Soil810.peg.3198 or Soil810|Soil810.peg.3785.
- ATP + Pyridoxal -> H+ + Pyridoxal 5'-phosphate + ADP in the cytosol. MNXR103361_c, encoded by Soil810|Soil810.peg.3785.
- Ammonium + 2 H2O + Pyridoxal + 0.5 O2 <-> 2 Hydrogen peroxide + Pyridoxamine in the cytosol. MNXR103365_c, encoded by Soil810|Soil810.peg.639.
- ATP + Pyridoxamine -> H+ + Pyridoxamine 5'-phosphate + ADP in the cytosol. MNXR103357_c, encoded by Soil810|Soil810.peg.3785.
- H2O + Pyridoxamine 5'-phosphate -> Pyridoxamine + Phosphate in the cytosol. MNXR100763_c, encoded by Soil810|Soil810.peg.3198.
- H2O + O2 + Pyridoxamine -> 2 Ammonium + Hydrogen peroxide + Pyridoxal in the cytosol. MNXR103367_c, encoded by Soil810|Soil810.peg.639.
- Pyridoxine + NADP+ <-> H+ + Pyridoxal + NADPH in the cytosol. MNXR103366_c, encoded by Soil810|Soil810.peg.4.
- H2O + Pyridoxamine 5'-phosphate + O2 -> Ammonium + Pyridoxal 5'-phosphate + Hydrogen peroxide in the cytosol. MNXR103355_c, encoded by Soil810|Soil810.peg.639.
- H2O + NAD+ + L-Glutamate -> H+ + NADH + Ammonium + 2-Oxoglutarate in the cytosol. MNXR100085_c, encoded by Soil810|Soil810.peg.1391.
- H+ + 2-Oxoglutarate + L-Glutamine + NADPH -> NADP+ + 2 L-Glutamate in the cytosol. MNXR100291_c, encoded by Soil810|Soil810.peg.2518 and Soil810|Soil810.peg.2519.
- D-Glutamate <-> L-Glutamate in the cytosol. MNXR100288_c, encoded by Soil810|Soil810.peg.2735.
- 3-(Imidazol-4-yl)-2-oxopropyl phosphate + L-Glutamate -> L-Histidinol phosphate + 2-Oxoglutarate in the cytosol. MNXR95852_c, encoded by Soil810|Soil810.peg.111 or Soil810|Soil810.peg.2998 or Soil810|Soil810.peg.4425.
- L-Histidinol phosphate + H2O -> L-Histidinol + Phosphate in the cytosol. MNXR100642_c, encoded by Soil810|Soil810.peg.1333 or Soil810|Soil810.peg.4408.
- L-Histidinol + H2O + 2 NAD+ -> 3 H+ + 2 NADH + L-Histidine in the cytosol. MNXR100587_c, encoded by Soil810|Soil810.peg.2997.
- L-Histidine -> Ammonium + Urocanate in the cytosol. MNXR100639_c, encoded by Soil810|Soil810.peg.4075.
- H2O + Urocanate -> 4-Imidazolone-5-propanoate in the cytosol. MNXR105150_c, encoded by Soil810|Soil810.peg.4074.
- H2O + 4-Imidazolone-5-propanoate -> H+ + N-Formimidoyl-L-glutamate in the cytosol. MNXR100896_c, encoded by Soil810|Soil810.peg.4069.
- 2 H+ + H2O + N-Formimidoyl-L-glutamate -> N-Formyl-L-glutamate + Ammonium in the cytosol. MNXR99617_c, encoded by Soil810|Soil810.peg.4070.
- H+ + H2O + 4-Imidazolone-5-propanoate -> N Formimino L glutamate in the cytosol. MNXR137949_c, encoded by Soil810|Soil810.peg.4069.
- H2O + N Formimino L glutamate -> N-Formyl-L-glutamate + 2 Ammonium in the cytosol. MNXR139092_c, encoded by Soil810|Soil810.peg.4070.
- L-Histidinol + NAD+ <-> H+ + NADH + L Histidinal in the cytosol. MNXR107887_c, encoded by Soil810|Soil810.peg.2997.
- H2O + L Histidinal + NAD+ -> 2 H+ + NADH + L-Histidine in the cytosol. MNXR106847_c, encoded by Soil810|Soil810.peg.2997.
- NADP+ + Isocitrate <-> CO2 + 2-Oxoglutarate + NADPH in the cytosol. MNXR100781_c, encoded by Soil810|Soil810.peg.424.
- 2-Oxo-3-hydroxy-4-phosphobutanoate + L-Glutamate <-> 2-Oxoglutarate + O-Phospho-4-hydroxy-L-threonine in the cytosol. MNXR102169_c, encoded by Soil810|Soil810.peg.633.
- 2-Oxoglutarate + Ornithine -> L-Glutamate 5-semialdehyde + L-Glutamate in the cytosol. MNXR102220_c, encoded by Soil810|Soil810.peg.3281.
- N2-Acetyl-L-ornithine + L-Glutamate <-> N-Acetyl-L-glutamate + Ornithine in the cytosol. MNXR102221_c, encoded by Soil810|Soil810.peg.3019 or Soil810|Soil810.peg.4190.
- Carbamoyl phosphate + Ornithine <-> H+ + L-Citrulline + Phosphate in the cytosol. MNXR102137_c, encoded by Soil810|Soil810.peg.254.
- L-Citrulline + ATP + L-Aspartate -> H+ + Diphosphate + AMP + L Argininosuccinate in the cytosol. MNXR95949_c, encoded by Soil810|Soil810.peg.1847.
- ATP + L-Aspartate + Citrulline <-> 2 H+ + Diphosphate + AMP + L Argininosuccinate in the cytosol. MNXR141914_c, encoded by Soil810|Soil810.peg.1847.
- Ornithine -> L-Proline + Ammonium in the cytosol. MNXR102218_c, encoded by Soil810|Soil810.peg.3758.
- L-Proline + FAD <-> 1-Pyrroline-5-carboxylate + FADH2 in the cytosol. MNXR103187_c, encoded by Soil810|Soil810.peg.525.
- 2 H+ + 1-Pyrroline-5-carboxylate + NADPH -> L-Proline + NADP+ in the cytosol. MNXR102302_c, encoded by Soil810|Soil810.peg.526.
- L-Proline + an electron-transfer quinone -> H+ + (S)-1-pyrroline-5-carboxylate + an electron-transfer quinol in the cytosol. MNXR140502_c, encoded by Soil810|Soil810.peg.2626 or Soil810|Soil810.peg.1531 or Soil810|Soil810.peg.1387.
- 2 H2O + NAD+ + (S)-1-pyrroline-5-carboxylate -> H+ + NADH + L-Glutamate in the cytosol. MNXR138985_c, encoded by Soil810|Soil810.peg.1387.
- 2-Oxoglutarate + L-Phenylalanine <-> L-Glutamate + Phenylpyruvate in the cytosol. MNXR138701_c, encoded by Soil810|Soil810.peg.275 or Soil810|Soil810.peg.3160.
- 2-Oxoglutarate + L-Tryptophan <-> Indolepyruvate + L-Glutamate in the cytosol. MNXR104947_c, encoded by Soil810|Soil810.peg.275 or Soil810|Soil810.peg.3160 or Soil810|Soil810.peg.828.
- H+ + Indolepyruvate <-> CO2 + Indole 3 acetaldehyde in the cytosol. MNXR100837_c, no gene assigned.
- H2O + Indole 3 acetaldehyde + NAD+ -> 2 H+ + NADH + Indole 3 acetate in the cytosol. MNXR95744_c, encoded by Soil810|Soil810.peg.1788.
- CoA + ATP + Indole 3 acetate -> Diphosphate + AMP + S-2-(indol-3-yl)acetyl-CoA in the cytosol. MNXR102317_c, no gene assigned.
- H+ + Indolepyruvate -> CO2 + Indoleacetaldehyde in the cytosol. MNXR139994_c, encoded by Soil810|Soil810.peg.2918 or Soil810|Soil810.peg.958.
- H2O + NAD+ + Indoleacetaldehyde -> 2 H+ + NADH + Indole 3 acetate in the cytosol. MNXR140174_c, encoded by Soil810|Soil810.peg.1788.
- Pyruvate + L-Tryptophan <-> Indolepyruvate + L-Alanine in the cytosol. MNXR113546_c, encoded by Soil810|Soil810.peg.111 or Soil810|Soil810.peg.2998.
- H+ + Indolepyruvate + O2 + NADPH -> CO2 + H2O + Indole 3 acetate + NADP+ in the cytosol. MNXR113547_c, encoded by Soil810|Soil810.peg.3200 or Soil810|Soil810.peg.4466.
- Putrescine + Pyruvate <-> L-Alanine + 4-Aminobutanal in the cytosol. MNXR111941_c, encoded by Soil810|Soil810.peg.1642.
- Pyruvate + Taurine <-> L-Alanine + sulfoacetaldehyde in the cytosol. MNXR109738_c, encoded by Soil810|Soil810.peg.1642.
- 2-Oxoglutarate + Taurine <-> sulfoacetaldehyde + 2 L-Glutamate in the cytosol. MNXR107118_c, encoded by Soil810|Soil810.peg.2332.
- H2O + Taurine + 2 Ferricytochrome c C42H52FeN8O6S2 <-> 2 H+ + 2 Ammonium + sulfoacetaldehyde + 4 Ferrocytochrome C in the cytosol. MNXR139058_c, encoded by Soil810|Soil810.peg.4039.
- 4 H+ + O2 + 4 Ferrocytochrome C <-> 2 H2O + 4 Ferricytochrome c C42H52FeN8O6S2 in the cytosol. MNXR138955_c, encoded by Soil810|Soil810.peg.2007 or Soil810|Soil810.peg.2008 or Soil810|Soil810.peg.2051 or Soil810|Soil810.peg.2015.
- 4 H+ + O2 + 8 Ferrocytochrome C -> 2 H2O + 4 Cytochromes-C-Oxidized in the cytosol. MNXR140037_c, encoded by Soil810|Soil810.peg.2008 or Soil810|Soil810.peg.2007 or Soil810|Soil810.peg.2015.
- L-Lactate + 2 Cytochromes-C-Oxidized -> 2 H+ + Pyruvate + 4 Ferrocytochrome C in the cytosol. MNXR140098_c, encoded by Soil810|Soil810.peg.522.
- Ubiquinone + H2O + Pyruvate -> CO2 + Ubiquinol + Acetate in the cytosol. MNXR116976_c, encoded by Soil810|Soil810.peg.1055.
- H+ + Pyruvate + O2 + Phosphate -> CO2 + Hydrogen peroxide + Acetyl phosphate in the cytosol. MNXR106431_c, encoded by Soil810|Soil810.peg.1055.
- H+ + NADH + Pyruvate -> D-Lactate + NAD+ in the cytosol. MNXR101037_c, encoded by Soil810|Soil810.peg.1521.
- 2-dehydro-3-deoxy-D-arabinonate <-> Pyruvate + Glycolaldehyde in the cytosol. MNXR107168_c, encoded by Soil810|Soil810.peg.1735.
- CO2 + ALCTT <-> 2 Pyruvate in the cytosol. MNXR106335_c, encoded by Soil810|Soil810.peg.1517 or Soil810|Soil810.peg.1518.
- 2 Ammonium + Chorismate <-> H2O + Pyruvate + 2 3 Hydroxyanthranilate in the cytosol. MNXR95844_c, encoded by Soil810|Soil810.peg.2526 or Soil810|Soil810.peg.3541.
- Pyruvate + 2 a nucleoside triphosphate <-> Phosphoenolpyruvate + 2 a nucleoside diphosphate in the cytosol. MNXR107441_c, encoded by Soil810|Soil810.peg.2517.
- H+ + ADP + Phosphoenolpyruvate -> Pyruvate + ATP in the cytosol. MNXR103371_c, encoded by Soil810|Soil810.peg.1841 or Soil810|Soil810.peg.2517.
- H+ + GDP + Phosphoenolpyruvate -> Pyruvate + GTP in the cytosol. MNXR100460_c, encoded by Soil810|Soil810.peg.2517.
- H+ + DADP + Phosphoenolpyruvate -> Pyruvate + DATP in the cytosol. MNXR97145_c, encoded by Soil810|Soil810.peg.2517.
- H2O + DATP -> H+ + Diphosphate + DAMP in the cytosol. MNXR97173_c, encoded by Soil810|Soil810.peg.784.
- H2O + DAMP -> Deoxyadenosine + Phosphate in the cytosol. MNXR102036_c, encoded by Soil810|Soil810.peg.2739.
- H+ + H2O + Deoxyadenosine -> Ammonium + Deoxyinosine in the cytosol. MNXR97076_c, encoded by Soil810|Soil810.peg.1080.
- Deoxyadenosine + Phosphate <-> Adenine + 2-deoxy-alpha-D-ribose 1-phosphate in the cytosol. MNXR103344_c, encoded by Soil810|Soil810.peg.2630.
- Adenosine + Phosphate <-> Adenine + Alpha-D-Ribose 1-phosphate in the cytosol. MNXR103343_c, encoded by Soil810|Soil810.peg.2630.
- H+ + Nicotinate + Alpha-D-Ribose 1-phosphate -> Nicotinate D-ribonucleoside + Phosphate in the cytosol. MNXR102011_c, no gene assigned.
- Nicotinate D-ribonucleoside + ATP -> H+ + Nicotinate D-ribonucleotide + ADP in the cytosol. MNXR101960_c, no gene assigned.
- Nicotinate D-ribonucleotide + H2O -> Nicotinate D-ribonucleoside + Phosphate in the cytosol. MNXR102027_c, encoded by Soil810|Soil810.peg.861.
- H+ + Nicotinate D-ribonucleotide + ATP -> Diphosphate + Deamino-NAD+ in the cytosol. MNXR101978_c, encoded by Soil810|Soil810.peg.2863.
- H2O + ATP + Deamino-NAD+ + L-Glutamine -> H+ + Diphosphate + AMP + NAD+ + L-Glutamate in the cytosol. MNXR97678_c, encoded by Soil810|Soil810.peg.4120.
- 2-Oxoglutarate + L-Tyrosine <-> 3-(4-Hydroxyphenyl)pyruvate + L-Glutamate in the cytosol. MNXR105000_c, encoded by Soil810|Soil810.peg.275 or Soil810|Soil810.peg.3160.
- 3-(4-Hydroxyphenyl)pyruvate + O2 -> CO2 + Homogentisate in the cytosol. MNXR94843_c, encoded by Soil810|Soil810.peg.2742.
- Homogentisate + O2 -> H+ + 4 Maleylacetoacetate in the cytosol. MNXR100628_c, encoded by Soil810|Soil810.peg.2747.
- 4 Maleylacetoacetate -> 4 Fumarylacetoacetate in the cytosol. MNXR101325_c, no gene assigned.
- H2O + 4 Fumarylacetoacetate -> H+ + Acetoacetate + Fumarate in the cytosol. MNXR99706_c, encoded by Soil810|Soil810.peg.2745.
- H2O + Fumarate -> (S)-malate in the cytosol. MNXR99705_c_r, encoded by Soil810|Soil810.peg.589 or Soil810|Soil810.peg.1182.
- 3-(4-Hydroxyphenyl)pyruvate + O2 <-> CO2 + (S)-4-hydroxymandelate in the cytosol. MNXR110410_c, encoded by Soil810|Soil810.peg.2742.
- (S)-4-hydroxymandelate + an electron-transfer quinone -> 2-(4-hydroxyphenyl)-2-oxoacetate + an electron-transfer quinol in the cytosol. MNXR115594_c, encoded by Soil810|Soil810.peg.522.
- H+ + 2-(4-hydroxyphenyl)-2-oxoacetate -> CO2 + 4-Hydroxybenzaldehyde in the cytosol. MNXR107657_c, encoded by Soil810|Soil810.peg.1517.
- H2O + 4-Hydroxybenzaldehyde + NAD+ -> 2 H+ + NADH + 4-Hydroxybenzoate in the cytosol. MNXR105209_c, encoded by Soil810|Soil810.peg.101.
- CoA + 4-Hydroxybenzoate + ATP -> Diphosphate + AMP + 4 hydroxybenoyl CoA in the cytosol. MNXR96224_c, encoded by Soil810|Soil810.peg.1487 or Soil810|Soil810.peg.4312.
- H2O + NADP+ + 4-Hydroxybenzaldehyde -> 2 H+ + 4-Hydroxybenzoate + NADPH in the cytosol. MNXR106904_c, encoded by Soil810|Soil810.peg.2626 or Soil810|Soil810.peg.1531 or Soil810|Soil810.peg.1650.
- (S)-4-hydroxymandelate + O2 -> Hydrogen peroxide + 2-(4-hydroxyphenyl)-2-oxoacetate in the cytosol. MNXR110411_c, encoded by Soil810|Soil810.peg.522.
- ATP + L-Glutamate + Tetrahydrofolate <-> H+ + ADP + Phosphate + THF L glutamate in the cytosol. MNXR139015_c, encoded by Soil810|Soil810.peg.1704 and Soil810|Soil810.peg.1704.
- ATP + 5,6,7,8-Tetrahydrofolate + 2 L-Glutamate <-> ADP + Phosphate + THF L glutamate in the cytosol. MNXR139015_c, encoded by Soil810|Soil810.peg.1704.
- (S)-3-Methyl-2-oxopentanoate + L-Glutamate -> 2-Oxoglutarate + L-Isoleucine in the cytosol. MNXR96228_c, encoded by Soil810|Soil810.peg.1524.
- H+ + 2-Oxoglutarate -> CO2 + Succinic semialdehyde in the cytosol. MNXR102243_c, encoded by Soil810|Soil810.peg.1397.
- Succinic semialdehyde + H2O + NADP+ -> 2 H+ + Succinate + NADPH in the cytosol. MNXR104541_c, encoded by Soil810|Soil810.peg.1650 or Soil810|Soil810.peg.312.
- L-selenocysteine + O-Succinyl-L-homoserine <-> Succinate + L-selenocystathionine in the cytosol. MNXR104634_c, encoded by Soil810|Soil810.peg.4369.
- H2O + L-selenocystathionine <-> 2 Ammonium + 2-Oxobutanoate + L-selenocysteine in the cytosol. MNXR104315_c, encoded by Soil810|Soil810.peg.4369.
- 2-Oxobutanoate + Thiamine diphosphate <-> CO2 + 2-(alpha-Hydroxypropyl)thiamine diphosphate in the cytosol. MNXR114300_c, encoded by Soil810|Soil810.peg.118 or Soil810|Soil810.peg.119.
- 2-(alpha-Hydroxypropyl)thiamine diphosphate + Enzyme N6-(lipoyl)lysine <-> Enzyme N6-(S-propyldihydrolipoyl)lysine + Thiamine diphosphate in the cytosol. MNXR114301_c, encoded by Soil810|Soil810.peg.118 or Soil810|Soil810.peg.119.
- Propanoyl-CoA + Enzyme N6-(dihydrolipoyl)lysine <-> CoA + Enzyme N6-(S-propyldihydrolipoyl)lysine in the cytosol. MNXR114302_c, encoded by Soil810|Soil810.peg.1974.
- Thiamine diphosphate + 4-Methyl-2-oxopentanoate -> CO2 + 3-Methyl-1-hydroxybutyl-ThPP in the cytosol. MNXR101698_c, encoded by Soil810|Soil810.peg.118 or Soil810|Soil810.peg.119.
- 3-Methyl-1-hydroxybutyl-ThPP + Enzyme N6-(lipoyl)lysine -> S 3 Methylbutanoyl dihydrolipoamide E + Thiamine diphosphate in the cytosol. MNXR111209_c, encoded by Soil810|Soil810.peg.118 or Soil810|Soil810.peg.119.
- Thiamine diphosphate + (S)-3-Methyl-2-oxopentanoate -> CO2 + 2-Methyl-1-hydroxybutyl-ThPP in the cytosol. MNXR101697_c, encoded by Soil810|Soil810.peg.118 or Soil810|Soil810.peg.119.
- 2-Methyl-1-hydroxybutyl-ThPP + Enzyme N6-(lipoyl)lysine -> Thiamine diphosphate + S 2 Methylbutanoyl dihydrolipoamide E in the cytosol. MNXR111210_c, encoded by Soil810|Soil810.peg.118 or Soil810|Soil810.peg.119.
- L-selenocysteine + a reduced unknown electron carrier -> 2 H+ + L-Alanine + hydrogen selenide + 2 an oxidized unknown electron carrier in the cytosol. MNXR123878_c, encoded by Soil810|Soil810.peg.1738 or Soil810|Soil810.peg.2419.
- Glycolate + 2 an oxidized unknown electron carrier -> Glyoxylate + a reduced unknown electron carrier in the cytosol. MNXR115944_c, encoded by Soil810|Soil810.peg.1093 or Soil810|Soil810.peg.1701.
- H2O + Aldehydes + 2 an oxidized unknown electron carrier <-> H+ + 3 a monocarboxylate + a reduced unknown electron carrier in the cytosol. MNXR115745_c, encoded by Soil810|Soil810.peg.3561.
- Hydrogen peroxide + a reduced unknown electron carrier -> 2 H2O + 2 an oxidized unknown electron carrier in the cytosol. MNXR122418_c, encoded by Soil810|Soil810.peg.1300.
- H+ + Formate + 2 an oxidized unknown electron carrier -> CO2 + a reduced unknown electron carrier in the cytosol. MNXR123169_c, encoded by Soil810|Soil810.peg.1263.
- D-glucopyranose + 2 an oxidized unknown electron carrier <-> D-glucono-1,5-lactone + a reduced unknown electron carrier in the cytosol. MNXR140226_c, encoded by Soil810|Soil810.peg.1502.
- NAD+ + D-glucopyranose <-> H+ + NADH + D-glucono-1,5-lactone in the cytosol. MNXR140071_c, encoded by Soil810|Soil810.peg.3249 or Soil810|Soil810.peg.3931 or Soil810|Soil810.peg.1532.
- H+ + NADPH + 2 an oxidized unknown electron carrier <-> NADP+ + a reduced unknown electron carrier in the cytosol. MNXR116083_c, encoded by Soil810|Soil810.peg.3347.
- H2O + D-Glyceraldehyde + 2 an oxidized unknown electron carrier -> H+ + (R)-Glycerate + a reduced unknown electron carrier in the cytosol. MNXR115936_c, encoded by Soil810|Soil810.peg.2626 or Soil810|Soil810.peg.1644 or Soil810|Soil810.peg.168 or Soil810|Soil810.peg.1531 or Soil810|Soil810.peg.1650 or Soil810|Soil810.peg.1788.
- (R)-Glycerate + ATP -> H+ + 3-Phospho-D-glycerate + ADP in the cytosol. MNXR100328_c, encoded by Soil810|Soil810.peg.2001.
- 3-Phospho-D-glycerate + NAD+ -> H+ + NADH + 3-Phosphohydroxypyruvate in the cytosol. MNXR102527_c, encoded by Soil810|Soil810.peg.1521 or Soil810|Soil810.peg.1912 or Soil810|Soil810.peg.810.
- D-Glycerate 2-phosphate <-> 3-Phospho-D-glycerate in the cytosol. MNXR102547_c, encoded by Soil810|Soil810.peg.1885 or Soil810|Soil810.peg.4058 or Soil810|Soil810.peg.879.
- 3-Phospho-D-glycerate + a [protein]-Nπ-phospho-L-histidine -> a [protein]-L-histidine + 2,3-diphospho-D-glycerate in the cytosol. MNXR119409_c_2, encoded by Soil810|Soil810.peg.1510 or Soil810|Soil810.peg.2348.
- D-Glycerate 2-phosphate + a [protein]-Nπ-phospho-L-histidine <-> a [protein]-L-histidine + 2,3-diphospho-D-glycerate in the cytosol. MNXR119408_c, encoded by Soil810|Soil810.peg.879.
- 3-Phospho-D-glyceroyl phosphate + a [protein]-L-histidine -> H+ + 3-Phospho-D-glycerate + a [protein]-Nπ-phospho-L-histidine in the cytosol. MNXR120803_c, encoded by Soil810|Soil810.peg.1510 or Soil810|Soil810.peg.2348.
- 3-Phospho-D-glyceroyl phosphate <-> H+ + 2,3-diphospho-D-glycerate in the cytosol. MNXR107112_c, encoded by Soil810|Soil810.peg.1510 or Soil810|Soil810.peg.2348.